Alanine and aspartate metabolism in Staphylococcus aureus subsp aureus CIG1750
Subsystem of AGORA2 Staphylococcus aureus subsp aureus CIG1750, a genome-scale metabolic model of Staphylococcus aureus subsp aureus CIG1750, version 2.01. It holds 8 reactions and 9 genes.

1. L-alanine dehydrogenase, EC 1.4.1.1
   L-alanine + H2O + NAD+ => H+ + NADH + Ammonium + Pyruvate  (cytosol)
   Genes: 931439.3.1898.peg or 931439.3.2396.peg

2. Alanine Racemase, EC 5.1.1.1
   L-alanine <=> D-alanine  (cytosol)
   Genes: 931439.3.2747.peg

3. D-alanine--D-alanine ligase (EC 6.3.2.4)
   2 D-alanine + ATP => ADP + D-Alanyl-D-alanine + H+ + phosphate  (cytosol)

4. Argininosuccinate Lyase, EC 4.3.2.1
   N(omega)-(L-Arginino)succinate <=> L-arginine + Fumarate  (cytosol)
   Genes: 931439.3.1342_26.peg or 931439.3.2592_25.peg

5. Argininosuccinate Synthase, EC 6.3.4.5
   L-aspartate + ATP + L-citrulline => AMP + N(omega)-(L-Arginino)succinate + H+ + Diphosphate  (cytosol)
   Genes: 931439.3.1343_23.peg

6. Asparagine Synthase (Glutamine-Hydrolysing), EC 6.3.5.4
   L-aspartate + ATP + L-glutamine + H2O => AMP + L-asparagine + L-glutamate + H+ + Diphosphate  (cytosol)

7. L-Asparagine Amidohydrolase / Cyanoamino Acid Metabolism / Nitrogen Metabolism Ec:3.5.1.1 Ec:3.5.1.38
   L-asparagine + H2O => L-aspartate + Ammonium  (cytosol)
   Genes: 931439.3.1936_15.peg

8. Aspartate Transaminase, EC 2.6.1.1
   2-Oxoglutarate + L-aspartate <=> L-glutamate + Oxaloacetate  (cytosol)
   Genes: 931439.3.2621.peg or 931439.3.663.peg

Genes: 931439.3.1898.peg, 931439.3.2396.peg, 931439.3.2747.peg, 931439.3.1342_26.peg, 931439.3.2592_25.peg, 931439.3.1343_23.peg, 931439.3.2621.peg, 931439.3.663.peg, 931439.3.1936_15.peg